Pyrimidine metabolism in Dorea longicatena
Subsystem of 88431.0 (lanl/friendlyNets), a genome-scale metabolic model of Dorea longicatena. It holds 43 reactions and 33 genes.
The model file names no subsystems; reactions are grouped by the subsystem or pathway that their identifiers have in BiGG, VMH, KEGG or MetaCyc, so a group may be only a fragment of its pathway.

1. ATP:CMP phosphotransferase, EC 2.7.4.14, 2.7.4.25
   ATP + CMP + H+ <-> ADP + CDP  (cytosol)
   Genes: WP_117598542.1 or WP_028085846.1 or WP_055283662.1 or WP_055284228.1 or WP_117598033.1 or WP_028086866.1 or WP_055282774.1

2. ATP:CDP phosphotransferase, EC 2.7.4.6
   ATP + CDP -> ADP + CTP  (cytosol)

3. 2'-Deoxyuridine 5'-triphosphate:oxydized-thioredoxin 2'-oxidoreductase, EC 1.17.4.2
   trdrd + CTP -> trdox + H2O + dCTP  (cytosol)
   Genes: WP_055284337.1

4. dCTP:cytidine 5'-phosphotransferase, EC 2.7.1.48
   dCTP + Cytidine <-> CMP + H+ + dCDP  (cytosol)
   Genes: WP_118225006.1

5. ATP:dCMP phosphotransferase, EC 2.7.4.14, 2.7.4.25
   dCMP + ATP + H+ <-> dCDP + ADP  (cytosol)
   Genes: WP_117598542.1 or WP_028085846.1 or WP_055283662.1 or WP_055284228.1 or WP_117598033.1 or WP_028086866.1 or WP_055282774.1

6. dCTP:uridine 5'-phosphotransferase, EC 2.7.1.48
   Uridine + dCTP <-> H+ + UMP + dCDP  (cytosol)
   Genes: WP_118225006.1

7. dATP:uridine 5'-phosphotransferase, EC 2.7.1.48
   dATP + Uridine <-> dADP + H+ + UMP  (cytosol)
   Genes: WP_118225006.1

8. Uridine 5'-monophosphate phosphohydrolase, EC 3.1.3.5
   H2O + UMP -> Phosphate + Uridine  (cytosol)
   Genes: WP_055281874.1 or WP_253583801.1

9. dTTP:uridine 5'-phosphotransferase, EC 2.7.1.48
   Uridine + TTP -> H+ + UMP + dTDP  (cytosol)
   Genes: WP_118225006.1

10. dGTP:uridine 5'-phosphotransferase, EC 2.7.1.48
   dGTP + Uridine <-> H+ + UMP + dGDP  (cytosol)
   Genes: WP_118225006.1

11. ATP:UMP phosphotransferase, EC 2.7.4.14, 2.7.4.22, 2.7.4.4
   ATP + H+ + UMP <-> ADP + UDP  (cytosol)
   Genes: pyrH

12. dUTP:uridine 5'-phosphotransferase, EC 2.7.1.48
   Uridine + dUTP <-> H+ + UMP + dUDP  (cytosol)
   Genes: WP_118225006.1

13. dUTP:cytidine 5'-phosphotransferase, EC 2.7.1.48
   dUTP + Cytidine <-> dUDP + CMP + H+  (cytosol)
   Genes: WP_118225006.1

14. ATP:dUMP phosphotransferase, EC 2.7.4.4, 2.7.4.9
   ATP + H+ + dUMP <-> ADP + dUDP  (cytosol)
   Genes: WP_117597677.1

15. dGTP:cytidine 5'-phosphotransferase, EC 2.7.1.48
   dGTP + Cytidine <-> CMP + H+ + dGDP  (cytosol)
   Genes: WP_118225006.1

16. ATP:dTMP phosphotransferase, EC 2.7.4.12, 2.7.4.13, 2.7.4.9
   ATP + H+ + dTMP <-> ADP + dTDP  (cytosol)
   Genes: WP_117597677.1

17. UTP:uridine 5'-phosphotransferase, EC 2.7.1.48
   UTP + Uridine -> UDP + H+ + UMP  (cytosol)
   Genes: WP_118225006.1

18. Uridine:phosphate alpha-D-ribosyltransferase, EC 2.4.2.2, 2.4.2.3
   Phosphate + Uridine <-> Uracil + Ribose 1-phosphate  (cytosol)
   Genes: WP_117597971.1

19. UMP:diphosphate phospho-alpha-D-ribosyltransferase, EC 2.4.2.9
   Uracil + PRPP -> PPi + H+ + UMP  (cytosol)
   Genes: WP_028086547.1

20. deoxyuridine:orthophosphate 2-deoxy-D-ribosyltransferase, EC 2.4.2.1, 2.4.2.23, 2.4.2.3
   Phosphate + Deoxyuridine <-> Uracil + deoxyribose-1-phosphate  (cytosol)
   Genes: WP_117597974.1

21. dATP:cytidine 5'-phosphotransferase, EC 2.7.1.48
   dATP + Cytidine <-> CMP + H+ + dADP  (cytosol)
   Genes: WP_118225006.1

22. NADPH:oxidized-thioredoxin oxidoreductase, EC 1.6.4.5, 1.8.1.9
   NADPH + H+ + trdox <-> NADP + trdrd  (cytosol)
   Genes: WP_117597598.1 or WP_253583528.1

23. 2'-Deoxyuridine 5'-triphosphate:oxydized-thioredoxin 2'-oxidoreductase, EC 1.17.4.2
   UTP + trdrd -> H2O + dUTP + trdox  (cytosol)
   Genes: WP_055284337.1

24. dUTP nucleotidohydrolase, EC 3.6.1.19, 3.6.1.23
   H2O + dUTP -> PPi + 2 H+ + dUMP  (cytosol)
   Genes: WP_253583449.1

25. 2'-Deoxyuridine 5'-monophosphate phosphohydrolase, EC 3.1.3.5
   H2O + dUMP -> Phosphate + Deoxyuridine  (cytosol)
   Genes: WP_055281874.1 or WP_253583801.1 or WP_253583801.1

26. 5,10-Methylenetetrahydrofolate:dUMP C-methyltransferase, EC 2.1.1.45
   5-10-Methylenetetrahydrofolate + dUMP -> dTMP + Dihydrofolate  (cytosol)
   Genes: WP_253584127.1

27. Thymidylate 5'-phosphohydrolase, EC 3.1.3.35, 3.1.3.5
   dTMP + H2O -> Thymidine + Phosphate  (cytosol)
   Genes: WP_055281874.1 or WP_253583801.1

28. 2'-Deoxycytidine 5'-monophosphate phosphohydrolase, EC 3.1.3.-, 3.1.3.5
   H2O + dCMP -> Deoxycytidine + Phosphate  (cytosol)
   Genes: WP_055281874.1 or WP_253583801.1

29. Deoxycytidine aminohydrolase, EC 3.5.4.14, 3.5.4.5
   H2O + H+ + Deoxycytidine -> Deoxyuridine + NH3  (cytosol)
   Genes: WP_117597972.1

30. dCMP aminohydrolase, EC 3.5.4.12
   H2O + H+ + dCMP -> dUMP + NH3  (cytosol)
   Genes: WP_028086546.1

31. (S)-Dihydroorotate amidohydrolase, EC 3.5.2.3
   S-Dihydroorotate + H2O <-> N-Carbamoyl-L-aspartate + H+  (cytosol)
   Genes: WP_117598221.1

32. Cytidine-5'-monophosphate phosphohydrolase, EC 3.1.3.5, 3.1.3.91
   H2O + CMP -> Phosphate + Cytidine  (cytosol)
   Genes: WP_055281874.1 or WP_253583801.1

33. dTTP:cytidine 5'-phosphotransferase, EC 2.7.1.48
   TTP + Cytidine -> CMP + H+ + dTDP  (cytosol)
   Genes: WP_118225006.1

34. Cytidine aminohydrolase, EC 3.5.4.5
   H2O + H+ + Cytidine -> NH3 + Uridine  (cytosol)
   Genes: WP_117597972.1

35. P1,P4-bis(5'-uridyl)-tetraphosphate uridylohydrolase, EC 3.6.1.17
   UppppU + H2O -> UTP + H+ + UMP  (cytosol)
   Genes: WP_118377771.1

36. UTP:L-glutamine amido-ligase (ADP-forming), EC 6.3.4.2
   H2O + ATP + L-Glutamine + UTP -> ADP + Phosphate + L-Glutamate + CTP + 2 H+  (cytosol)
   Genes: WP_055281397.1

37. UTP:ammonia ligase(ADP-forming), EC 6.3.4.2
   ATP + NH3 + UTP -> ADP + Phosphate + CTP + 2 H+  (cytosol)
   Genes: WP_055281397.1

38. hydrogen-carbonate:L-glutamine amido-ligase (ADP-forming, carbamate-phosphorylating), EC 6.3.5.5
   H2O + 2 ATP + L-Glutamine + H2CO3 -> 2 ADP + Phosphate + L-Glutamate + 2 H+ + Carbamoylphosphate  (cytosol)
   Genes: WP_117598060.1 and WP_028086254.1

39. Carbamoyl-phosphate:L-aspartate carbamoyltransferase, EC 2.1.3.2
   L-Aspartate + Carbamoylphosphate -> Phosphate + H+ + N-Carbamoyl-L-aspartate  (cytosol)
   Genes: WP_028087588.1 or WP_055284802.1

40. (S)-dihydroorotate:NAD+ oxidoreductase, EC 1.3.1.14, 1.3.3.2
   NAD + S-Dihydroorotate <-> NADH + H+ + Orotate  (cytosol)
   Genes: WP_117598432.1 or WP_028086912.1

41. Orotidine-5'-phosphate:diphosphate phospho-alpha-D-ribosyl-transferase, EC 2.4.2.10
   Orotate + PRPP -> PPi + H+ + Orotidylic acid  (cytosol)
   Genes: WP_028086915.1

42. orotidine-5'-phosphate carboxy-lyase (UMP-forming), EC 4.1.1.23
   Orotidylic acid + H+ -> UMP + CO2  (cytosol)
   Genes: WP_117598431.1

43. ATP:UDP phosphotransferase, EC 2.7.4.6
   ATP + UDP -> ADP + UTP  (cytosol)